tunicamycin biosynthesis in Nostoc punctiforme
Subsystem of Nostoc-punctiforme (paromita98/RECONSTRUCTION-OF-GENOME-SCALE-METABOLIC-MODEL), a genome-scale metabolic model of Nostoc punctiforme. It holds 30 reactions and 1 gene.

1. NAD+ phosphohydrolase, EC 3.6.1.9, 3.6.1.19
   H2O + NAD → 2 H+ + AMP + Nicotinamide ribonucleotide  (cytosol)

2. Nicotinamide ribonucleotide phosphohydrolase, EC 3.1.3.5
   H2O + Nicotinamide ribonucleotide → Phosphate + N-Ribosylnicotinamide  (cytosol)
   Genes: NC_010628_1_1111771_1112565

3. FAD nucleotidohydrolase, EC 3.6.1.9, 3.6.1.19
   H2O + FAD → 2 H+ + AMP + FMN  (cytosol)

4. Adenosine 5'-monophosphate phosphohydrolase, EC 3.1.3.5
   H2O + AMP → Phosphate + Adenosine  (cytosol)
   Genes: NC_010628_1_1111771_1112565

5. UDP-glucose glucophosphohydrolase, EC 3.6.1.9, 3.6.1.19
   H2O + UDP-glucose → 2 H+ + UMP + Glucose-1-phosphate  (cytosol)

6. Uridine 5'-monophosphate phosphohydrolase, EC 3.1.3.5
   H2O + UMP → Phosphate + Uridine  (cytosol)
   Genes: NC_010628_1_1111771_1112565

7. GTP diphosphohydrolase (diphosphate-forming), EC 3.6.1.9, 3.6.1.19
   H2O + GTP → PPi + 2 H+ + GMP  (cytosol)

8. Guanosine 5'-monophosphate phosphohydrolase, EC 3.1.3.5
   H2O + GMP → Phosphate + Guanosine  (cytosol)
   Genes: NC_010628_1_1111771_1112565

9. 3'-phosphoadenylyl-sulfate sulfohydrolase, EC 3.6.1.9, 3.6.1.19
   H2O + 3-phosphoadenylylsulfate → 2 H+ + Adenosine 3-5-bisphosphate + Sulfate  (cytosol)

10. Cytidine-5'-monophosphate phosphohydrolase, EC 3.1.3.5
   H2O + CMP → Phosphate + Cytidine  (cytosol)
   Genes: NC_010628_1_1111771_1112565

11. Uridine triphosphate pyrophosphohydrolase, EC 3.6.1.9, 3.6.1.19
   H2O + UTP → PPi + 2 H+ + UMP  (cytosol)

12. Inosine 5'-triphosphate pyrophosphohydrolase, EC 3.6.1.9, 3.6.1.19
   H2O + ITP → PPi + 2 H+ + IMP  (cytosol)

13. Inosine 5'-monophosphate phosphohydrolase, EC 3.1.3.5
   H2O + IMP → Phosphate + Inosine  (cytosol)
   Genes: NC_010628_1_1111771_1112565

14. Thymidylate 5'-phosphohydrolase, EC 3.1.3.5
   H2O + dTMP → Phosphate + Thymidine  (cytosol)
   Genes: NC_010628_1_1111771_1112565

15. 2'-Deoxycytidine 5'-monophosphate phosphohydrolase, EC 3.1.3.5
   H2O + dCMP → Phosphate + Deoxycytidine  (cytosol)
   Genes: NC_010628_1_1111771_1112565

16. 2'-Deoxyguanosine 5'-triphosphate diphosphohydrolase, EC 3.6.1.9, 3.6.1.19
   H2O + dGTP → PPi + 2 H+ + dGMP  (cytosol)

17. 2'-Deoxyguanosine 5'-monophosphate phosphohydrolase, EC 3.1.3.5
   H2O + dGMP → Phosphate + Deoxyguanosine  (cytosol)
   Genes: NC_010628_1_1111771_1112565

18. 2'-Deoxyadenosine 5'-monophosphate phosphohydrolase, EC 3.1.3.5
   H2O + dAMP → Phosphate + Deoxyadenosine  (cytosol)
   Genes: NC_010628_1_1111771_1112565

19. dUTP nucleotidohydrolase, EC 3.6.1.9, 3.6.1.19
   H2O + dUTP → PPi + 2 H+ + dUMP  (cytosol)

20. 2'-Deoxyuridine 5'-monophosphate phosphohydrolase, EC 3.1.3.5
   H2O + dUMP → Phosphate + Deoxyuridine  (cytosol)
   Genes: NC_010628_1_1111771_1112565

21. XTP pyrophosphohydrolase, EC 3.6.1.9, 3.6.1.19
   H2O + XTP → PPi + 2 H+ + XMP  (cytosol)

22. Xanthosine 5'-phosphate phosphohydrolase, EC 3.1.3.5
   H2O + XMP → Phosphate + Xanthosine  (cytosol)
   Genes: NC_010628_1_1111771_1112565

23. Deamino-NAD+ nucleotidohydrolase, EC 3.6.1.9, 3.6.1.19
   H2O + Deamido-NAD → 2 H+ + AMP + Nicotinate ribonucleotide  (cytosol)

24. Nicotinate D-ribonucleotide phosphohydrolase, EC 3.1.3.5
   H2O + Nicotinate ribonucleotide → Phosphate + Nicotinate D-ribonucleoside  (cytosol)
   Genes: NC_010628_1_1111771_1112565

25. Dephospho-CoA nucleotidohydrolase, EC 3.6.1.9, 3.6.1.19
   H2O + Dephospho-CoA → 2 H+ + AMP + Phosphopantetheine  (cytosol)

26. 2'-Deoxyinosine-5'-triphosphate pyrophosphohydrolase, EC 3.6.1.9, 3.6.1.19
   H2O + dITP → PPi + 2 H+ + dIMP  (cytosol)

27. 5'-nucleotidase (dIMP), EC 3.1.3.5
   H2O + dIMP → Phosphate + Deoxyinosine  (cytosol)
   Genes: NC_010628_1_1111771_1112565

28. 5'-ribonucleotide phosphohydrolase, EC 3.1.3.5
   H2O + 5'-Ribonucleotide → Phosphate + H+ + Ribonucleoside  (cytosol)
   Genes: NC_010628_1_1111771_1112565

29. Dinucleotide nucleotidohydrolase, EC 3.6.1.9, 3.6.1.19
   H2O + Dinucleotide → 2 Mononucleotide  (cytosol)

30. inosine triphosphate pyrophosphatase, EC 3.6.1.9, 3.6.1.19
   H2O + 6-Thioinosine-5'-triphosphate → PPi + H+ + 6-Thioinosine 5'-monophosphate  (cytosol)